# De Novo Triacylglycerol Biosynthesis TG(18:1(9Z)/20:2(11Z,14Z)/22:1(13Z)) (SMP0090538, PW091558)

Organism: Rattus norvegicus
Category: Metabolic

## Description
A triglyceride (TG, triacylglycerol, TAG, or triacylglyceride) is an ester derived from glycerol and three fatty acids. Triglycerides are the main constituents of body fat in humans and other animals, as well as vegetable fat. They are also present in the blood to enable the bidirectional transference of adipose fat and blood glucose from the liver, and are a major component of human skin oils (Wikipedia). De novo biosynthesis of triglycerides is also known as the phosphatidic acid pathway, and it is mainly associated with the liver and adipose tissue. All membrane-localized enzymes are coloured dark green in the image. First, dihydroxyacetone phosphate (or glycerone phosphate) from glycolysis is used by the cytosolic enzyme glycerol-3-phosphate dehydrogenase [NAD(+)] to synthesize sn-glycerol 3-phosphate. Second, the mitochondrial outer membrane enzyme glycerol-3-phosphate acyltransferase esterifies an acyl-group to the sn-1 position of sn-glycerol 3-phosphate to form 1-acyl-sn-glycerol 3-phosphate (lysophosphatidic acid or LPA). The next three steps are localized to the endoplasmic reticulum membrane. The enzyme 1-acyl-sn-glycerol-3-phosphate acyltransferase converts LPA into phosphatidic acid (1,2-diacyl-sn-glycerol 3-phosphate) by esterifying an acyl-group to the sn-2 position of the glycerol backbone. Next, magnesium-dependent phosphatidate phosphatase catalyzes the conversion of phosphatidic acid into diacylglycerol. Last, the enzyme diacylglycerol O-acyltransferase synthesizes triacylglycerol from diacylglycerol and a fatty acyl-CoA.

## Reactions and transport
1. NADH + Dihydroxyacetone phosphate + Hydrogen Ion => NAD + Glycerol 3-phosphate; catalyst: Glycerol-3-phosphate dehydrogenase [NAD(+)], cytoplasmic (Gpd1l)
2. Oleoyl-CoA + Glycerol 3-phosphate => Coenzyme A + LPA(18:1(9Z)/0:0); catalyst: Glycerol-3-phosphate acyltransferase 2, mitochondrial (Gpat2)
3. Transport: LPA(18:1(9Z)/0:0) [Mitochondrial Outer Membrane] => LPA(18:1(9Z)/0:0) [Endoplasmic Reticulum Membrane]
4. LPA(18:1(9Z)/0:0) + Eicosadienoyl-CoA => Coenzyme A + PA(18:1(9Z)/20:2(11Z,14Z)); catalyst: 1-acylglycerol-3-phosphate O-acyltransferase 1
5. Water + PA(18:1(9Z)/20:2(11Z,14Z)) => DG(18:1(9Z)/20:2(11Z,14Z)/0:0) + Phosphate; catalyst: Lipin 2
6. DG(18:1(9Z)/20:2(11Z,14Z)/0:0) + Erucoyl-CoA => Coenzyme A + TG(18:1(9Z)/20:2(11Z,14Z)/22:1(13Z)); catalyst: Diacylglycerol O-acyltransferase (Dgat1)

## Linked pathways
Glycolysis via Dihydroxyacetone phosphate

## Proteins
Glycerol-3-phosphate dehydrogenase [NAD(+)] (Gpd1l, D3ZAP9); Glycerol-3-phosphate acyltransferase 2, mitochondrial (Gpat2, D3ZI76); 1-acylglycerol-3-phosphate O-acyltransferase 1; Lipin 2; Diacylglycerol O-acyltransferase 1 (Dgat1, Q9ERM3)

## Metabolites
Coenzyme A; DG(18:1(9Z)/20:2(11Z,14Z)/0:0); Dihydroxyacetone phosphate; Eicosadienoyl-CoA; Erucoyl-CoA; Glycerol 3-phosphate; Hydrogen Ion; LPA(18:1(9Z)/0:0); NAD; NADH; Oleoyl-CoA; PA(18:1(9Z)/20:2(11Z,14Z)); Phosphate; TG(18:1(9Z)/20:2(11Z,14Z)/22:1(13Z)); Water